Organism: Mus musculus
Category: Metabolic

Description
A triglyceride (TG, triacylglycerol, TAG, or triacylglyceride) is an ester derived from glycerol and three fatty acids. Triglycerides are the main constituents of body fat in humans and other animals, as well as vegetable fat. They are also present in the blood to enable the bidirectional transference of adipose fat and blood glucose from the liver, and are a major component of human skin oils (Wikipedia). De novo biosynthesis of triglycerides is also known as the phosphatidic acid pathway, and it is mainly associated with the liver and adipose tissue. All membrane-localized enzymes are coloured dark green in the image. First, dihydroxyacetone phosphate (or glycerone phosphate) from glycolysis is used by the cytosolic enzyme glycerol-3-phosphate dehydrogenase [NAD(+)] to synthesize sn-glycerol 3-phosphate. Second, the mitochondrial outer membrane enzyme glycerol-3-phosphate acyltransferase esterifies an acyl-group to the sn-1 position of sn-glycerol 3-phosphate to form 1-acyl-sn-glycerol 3-phosphate (lysophosphatidic acid or LPA). The next three steps are localized to the endoplasmic reticulum membrane. The enzyme 1-acyl-sn-glycerol-3-phosphate acyltransferase converts LPA into phosphatidic acid (1,2-diacyl-sn-glycerol 3-phosphate) by esterifying an acyl-group to the sn-2 position of the glycerol backbone. Next, magnesium-dependent phosphatidate phosphatase catalyzes the conversion of phosphatidic acid into diacylglycerol. Last, the enzyme diacylglycerol O-acyltransferase synthesizes triacylglycerol from diacylglycerol and a fatty acyl-CoA.

Reactions
1. NADH + Dihydroxyacetone phosphate + Hydrogen Ion => NAD + Glycerol 3-phosphate; catalysed by Glycerol-3-phosphate dehydrogenase [NAD(+)], cytoplasmic (Gpd1)
2. Palmityl-CoA + Glycerol 3-phosphate => Coenzyme A + LPA(16:0/0:0); catalysed by Glycerol-3-phosphate acyltransferase 1, mitochondrial (Gpam)
3. Transport: LPA(16:0/0:0) [Mitochondrial Outer Membrane] => LPA(16:0/0:0) [Endoplasmic Reticulum Membrane]
4. Palmityl-CoA + LPA(16:0/0:0) => Coenzyme A + PA(16:0/16:0); catalysed by 1-acyl-sn-glycerol-3-phosphate acyltransferase beta (Agpat2)
5. Water + PA(16:0/16:0) => DG(16:0/16:0/0:0) + Phosphate; catalysed by Phosphatidate phosphatase LPIN1 (Lpin1)
6. Gondoyl-CoA + DG(16:0/16:0/0:0) => Coenzyme A + TG(16:0/16:0/20:1(11Z))[iso3]; catalysed by Diacylglycerol O-acyltransferase 1 (Dgat1)

Linked pathways
Glycolysis via Dihydroxyacetone phosphate

Proteins
Diacylglycerol O-acyltransferase 1 (Dgat1, Q9Z2A7); Glycerol-3-phosphate acyltransferase 1, mitochondrial (Gpam, Q61586); Phosphatidate phosphatase LPIN1 (Lpin1, Q91ZP3); 1-acyl-sn-glycerol-3-phosphate acyltransferase beta (Agpat2, Q8K3K7); Glycerol-3-phosphate dehydrogenase [NAD(+)], cytoplasmic (Gpd1, P13707)

Metabolites
Coenzyme A; DG(16:0/16:0/0:0); Dihydroxyacetone phosphate; Glycerol 3-phosphate; Gondoyl-CoA; Hydrogen Ion; LPA(16:0/0:0); NAD; NADH; PA(16:0/16:0); Palmityl-CoA; Phosphate; TG(16:0/16:0/20:1(11Z))[iso3]; Water

Pathway: De Novo Triacylglycerol Biosynthesis TG(16:0/16:0/20:1(11Z)) (SMP0065132, PW066142)